One subsystem of bin_027 (David-Lee86/min-com-choc), a genome-scale metabolic model of an organism or community that the file does not name: 4 reactions and 2 genes.

1. RXN-11410
   dGTP + 2 hydroxyl radical → 8-oxo-dGTP + H2O  (cytosol)

2. 8-oxo-dGTP diphosphohydrolase
   8-oxo-dGTP + H2O → H+ + 8-oxo-dGMP + diphosphate  (cytosol)
   Genes: (bin_027_contig14_97278_97673_-) or (bin_027_contig16_2253_2711_+)

3. RXN-11409
   GTP + 2 hydroxyl radical → 8-oxo-GTP + H2O  (cytosol)

4. RXN-11397
   8-oxo-GTP + H2O → H+ + 8-oxo-GMP + diphosphate  (cytosol)

Genes: bin_027_contig14_97278_97673_-, bin_027_contig16_2253_2711_+

Subsystem: 8-oxo-(d)GTP detoxification I